Organism: Homo sapiens

Pathways:
Cardiolipin Biosynthesis CL(18:2(9Z,12Z)/18:2(9Z,12Z)/18:1(11Z)/16:1(9Z)) (SMP29393); Cardiolipin Biosynthesis CL(18:2(9Z,12Z)/18:2(9Z,12Z)/18:1(11Z)/18:1(11Z)) (SMP29394); Cardiolipin Biosynthesis CL(18:2(9Z,12Z)/18:2(9Z,12Z)/18:1(11Z)/18:1(9Z)) (SMP29395); Cardiolipin Biosynthesis CL(18:2(9Z,12Z)/18:2(9Z,12Z)/18:1(9Z)/16:0) (SMP29396); Cardiolipin Biosynthesis CL(18:2(9Z,12Z)/18:2(9Z,12Z)/18:1(9Z)/16:1(9Z)) (SMP29397); Cardiolipin Biosynthesis CL(18:2(9Z,12Z)/18:2(9Z,12Z)/18:1(9Z)/18:1(11Z)) (SMP29398); Cardiolipin Biosynthesis CL(18:2(9Z,12Z)/18:2(9Z,12Z)/18:1(9Z)/18:1(9Z)) (SMP29399); Cardiolipin Biosynthesis CL(18:2(9Z,12Z)/18:2(9Z,12Z)/18:2(9Z,12Z)/16:0) (SMP29400); Cardiolipin Biosynthesis CL(18:2(9Z,12Z)/18:2(9Z,12Z)/18:2(9Z,12Z)/16:1(9Z)) (SMP29401); Cardiolipin Biosynthesis CL(18:2(9Z,12Z)/18:2(9Z,12Z)/18:2(9Z,12Z)/18:1(11Z)) (SMP29402); Cardiolipin Biosynthesis CL(18:2(9Z,12Z)/18:2(9Z,12Z)/18:2(9Z,12Z)/18:1(9Z)) (SMP29403); Cardiolipin Biosynthesis CL(18:2(9Z,12Z)/18:2(9Z,12Z)/18:2(9Z,12Z)/18:2(9Z,12Z)) (SMP29404); Cardiolipin Biosynthesis CL(18:2(9Z,12Z)/18:2(9Z,12Z)/18:2(9Z,12Z)/18:3(6Z,9Z,12Z)) (SMP29405); Cardiolipin Biosynthesis CL(18:2(9Z,12Z)/18:2(9Z,12Z)/18:2(9Z,12Z)/18:3(9Z,12Z,15Z)) (SMP29406); Cardiolipin Biosynthesis CL(18:2(9Z,12Z)/18:2(9Z,12Z)/18:2(9Z,12Z)/20:4(5Z,8Z,11Z,14Z)) (SMP29407); Cardiolipin Biosynthesis CL(18:2(9Z,12Z)/18:2(9Z,12Z)/18:2(9Z,12Z)/22:5(4Z,7Z,10Z,13Z,16Z)) (SMP29408); Cardiolipin Biosynthesis CL(18:2(9Z,12Z)/18:2(9Z,12Z)/18:2(9Z,12Z)/22:5(7Z,10Z,13Z,16Z,19Z)) (SMP29409); Cardiolipin Biosynthesis CL(18:2(9Z,12Z)/18:2(9Z,12Z)/18:2(9Z,12Z)/22:6(4Z,7Z,10Z,13Z,16Z,19Z)) (SMP29410); Cardiolipin Biosynthesis CL(18:2(9Z,12Z)/18:2(9Z,12Z)/20:4(5Z,8Z,11Z,14Z)/16:0) (SMP29411); Cardiolipin Biosynthesis CL(18:2(9Z,12Z)/18:2(9Z,12Z)/20:4(5Z,8Z,11Z,14Z)/16:1(9Z)) (SMP29412); Cardiolipin Biosynthesis CL(18:2(9Z,12Z)/18:2(9Z,12Z)/20:4(5Z,8Z,11Z,14Z)/18:0) (SMP29413); Cardiolipin Biosynthesis CL(18:2(9Z,12Z)/18:2(9Z,12Z)/20:4(5Z,8Z,11Z,14Z)/18:1(11Z)) (SMP29414); Cardiolipin Biosynthesis CL(18:2(9Z,12Z)/18:2(9Z,12Z)/20:4(5Z,8Z,11Z,14Z)/18:1(9Z)) (SMP29415); Cardiolipin Biosynthesis CL(18:2(9Z,12Z)/18:2(9Z,12Z)/20:4(5Z,8Z,11Z,14Z)/18:2(9Z,12Z)) (SMP29416); Cardiolipin Biosynthesis CL(18:2(9Z,12Z)/18:2(9Z,12Z)/20:4(5Z,8Z,11Z,14Z)/20:4(5Z,8Z,11Z,14Z)) (SMP29417); Cardiolipin Biosynthesis CL(18:2(9Z,12Z)/18:2(9Z,12Z)/20:4(5Z,8Z,11Z,14Z)/22:5(4Z,7Z,10Z,13Z,16Z)) (SMP29418); Cardiolipin Biosynthesis CL(18:2(9Z,12Z)/18:2(9Z,12Z)/20:4(5Z,8Z,11Z,14Z)/22:5(7Z,10Z,13Z,16Z,19Z)) (SMP29419); Cardiolipin Biosynthesis CL(18:2(9Z,12Z)/18:2(9Z,12Z)/20:4(5Z,8Z,11Z,14Z)/22:6(4Z,7Z,10Z,13Z,16Z,19Z)) (SMP29420); Cardiolipin Biosynthesis CL(18:2(9Z,12Z)/18:2(9Z,12Z)/20:4(8Z,11Z,14Z,17Z)/22:6(4Z,7Z,10Z,13Z,16Z,19Z)) (SMP29421); Cardiolipin Biosynthesis CL(18:2(9Z,12Z)/18:2(9Z,12Z)/22:5(4Z,7Z,10Z,13Z,16Z)/16:0) (SMP29422); Cardiolipin Biosynthesis CL(18:2(9Z,12Z)/18:2(9Z,12Z)/22:5(4Z,7Z,10Z,13Z,16Z)/16:1(9Z)) (SMP29423); Cardiolipin Biosynthesis CL(18:2(9Z,12Z)/18:2(9Z,12Z)/22:5(4Z,7Z,10Z,13Z,16Z)/18:0) (SMP29424); Cardiolipin Biosynthesis CL(18:2(9Z,12Z)/18:2(9Z,12Z)/22:5(4Z,7Z,10Z,13Z,16Z)/18:1(11Z)) (SMP29425); Cardiolipin Biosynthesis CL(18:2(9Z,12Z)/18:2(9Z,12Z)/22:5(4Z,7Z,10Z,13Z,16Z)/18:1(9Z)) (SMP29426); Cardiolipin Biosynthesis CL(18:2(9Z,12Z)/18:2(9Z,12Z)/22:5(4Z,7Z,10Z,13Z,16Z)/18:2(9Z,12Z)) (SMP29427); Cardiolipin Biosynthesis CL(18:2(9Z,12Z)/18:2(9Z,12Z)/22:5(4Z,7Z,10Z,13Z,16Z)/20:4(5Z,8Z,11Z,14Z)) (SMP29428); Cardiolipin Biosynthesis CL(18:2(9Z,12Z)/18:2(9Z,12Z)/22:5(4Z,7Z,10Z,13Z,16Z)/22:5(4Z,7Z,10Z,13Z,16Z)) (SMP29429); Cardiolipin Biosynthesis CL(18:2(9Z,12Z)/18:2(9Z,12Z)/22:5(4Z,7Z,10Z,13Z,16Z)/22:5(7Z,10Z,13Z,16Z,19Z)) (SMP29430); Cardiolipin Biosynthesis CL(18:2(9Z,12Z)/18:2(9Z,12Z)/22:5(4Z,7Z,10Z,13Z,16Z)/22:6(4Z,7Z,10Z,13Z,16Z,19Z)) (SMP29431); Cardiolipin Biosynthesis CL(18:2(9Z,12Z)/18:2(9Z,12Z)/22:5(7Z,10Z,13Z,16Z,19Z)/16:0) (SMP29432); Cardiolipin Biosynthesis CL(18:2(9Z,12Z)/18:2(9Z,12Z)/22:5(7Z,10Z,13Z,16Z,19Z)/16:1(9Z)) (SMP29433); Cardiolipin Biosynthesis CL(18:2(9Z,12Z)/18:2(9Z,12Z)/22:5(7Z,10Z,13Z,16Z,19Z)/18:0) (SMP29434); Cardiolipin Biosynthesis CL(18:2(9Z,12Z)/18:2(9Z,12Z)/22:5(7Z,10Z,13Z,16Z,19Z)/18:1(11Z)) (SMP29435); Cardiolipin Biosynthesis CL(18:2(9Z,12Z)/18:2(9Z,12Z)/22:5(7Z,10Z,13Z,16Z,19Z)/18:1(9Z)) (SMP29436); Cardiolipin Biosynthesis CL(18:2(9Z,12Z)/18:2(9Z,12Z)/22:5(7Z,10Z,13Z,16Z,19Z)/18:2(9Z,12Z)) (SMP29437); Cardiolipin Biosynthesis CL(18:2(9Z,12Z)/18:2(9Z,12Z)/22:5(7Z,10Z,13Z,16Z,19Z)/20:4(5Z,8Z,11Z,14Z)) (SMP29438); Cardiolipin Biosynthesis CL(18:2(9Z,12Z)/18:2(9Z,12Z)/22:5(7Z,10Z,13Z,16Z,19Z)/22:5(4Z,7Z,10Z,13Z,16Z)) (SMP29439); Cardiolipin Biosynthesis CL(18:2(9Z,12Z)/18:2(9Z,12Z)/22:5(7Z,10Z,13Z,16Z,19Z)/22:5(7Z,10Z,13Z,16Z,19Z)) (SMP29440); Cardiolipin Biosynthesis CL(18:2(9Z,12Z)/18:2(9Z,12Z)/22:5(7Z,10Z,13Z,16Z,19Z)/22:6(4Z,7Z,10Z,13Z,16Z,19Z)) (SMP29441); Cardiolipin Biosynthesis CL(18:2(9Z,12Z)/18:2(9Z,12Z)/22:6(4Z,7Z,10Z,13Z,16Z,19Z)/16:0) (SMP29442); Cardiolipin Biosynthesis CL(18:2(9Z,12Z)/18:2(9Z,12Z)/22:6(4Z,7Z,10Z,13Z,16Z,19Z)/16:1(9Z)) (SMP29443); Cardiolipin Biosynthesis CL(18:2(9Z,12Z)/18:2(9Z,12Z)/22:6(4Z,7Z,10Z,13Z,16Z,19Z)/18:0) (SMP29444); Cardiolipin Biosynthesis CL(18:2(9Z,12Z)/18:2(9Z,12Z)/22:6(4Z,7Z,10Z,13Z,16Z,19Z)/18:1(11Z)) (SMP29445); Cardiolipin Biosynthesis CL(18:2(9Z,12Z)/18:2(9Z,12Z)/22:6(4Z,7Z,10Z,13Z,16Z,19Z)/18:1(9Z)) (SMP29446); Cardiolipin Biosynthesis CL(18:2(9Z,12Z)/18:2(9Z,12Z)/22:6(4Z,7Z,10Z,13Z,16Z,19Z)/18:2(9Z,12Z)) (SMP29447); Cardiolipin Biosynthesis CL(18:2(9Z,12Z)/18:2(9Z,12Z)/22:6(4Z,7Z,10Z,13Z,16Z,19Z)/20:4(5Z,8Z,11Z,14Z)) (SMP29448); Cardiolipin Biosynthesis CL(18:2(9Z,12Z)/18:2(9Z,12Z)/22:6(4Z,7Z,10Z,13Z,16Z,19Z)/22:5(4Z,7Z,10Z,13Z,16Z)) (SMP29449); Cardiolipin Biosynthesis CL(18:2(9Z,12Z)/18:2(9Z,12Z)/22:6(4Z,7Z,10Z,13Z,16Z,19Z)/22:5(7Z,10Z,13Z,16Z,19Z)) (SMP29450); Cardiolipin Biosynthesis CL(18:2(9Z,12Z)/18:2(9Z,12Z)/22:6(4Z,7Z,10Z,13Z,16Z,19Z)/22:6(4Z,7Z,10Z,13Z,16Z,19Z)) (SMP29451); Cardiolipin Biosynthesis CL(18:2(9Z,12Z)/20:4(5Z,8Z,11Z,14Z)/18:2(9Z,12Z)/20:4(5Z,8Z,11Z,14Z)) (SMP29452); Cardiolipin Biosynthesis CL(18:2(9Z,12Z)/20:4(5Z,8Z,11Z,14Z)/18:2(9Z,12Z)/22:5(4Z,7Z,10Z,13Z,16Z)) (SMP29453); Cardiolipin Biosynthesis CL(18:2(9Z,12Z)/20:4(5Z,8Z,11Z,14Z)/18:2(9Z,12Z)/22:5(7Z,10Z,13Z,16Z,19Z)) (SMP29454); Cardiolipin Biosynthesis CL(18:2(9Z,12Z)/20:4(5Z,8Z,11Z,14Z)/18:2(9Z,12Z)/22:6(4Z,7Z,10Z,13Z,16Z,19Z)) (SMP29455); Cardiolipin Biosynthesis CL(18:2(9Z,12Z)/20:4(5Z,8Z,11Z,14Z)/20:4(5Z,8Z,11Z,14Z)/16:0) (SMP29456); Cardiolipin Biosynthesis CL(18:2(9Z,12Z)/20:4(5Z,8Z,11Z,14Z)/20:4(5Z,8Z,11Z,14Z)/16:1(9Z)) (SMP29457); Cardiolipin Biosynthesis CL(18:2(9Z,12Z)/20:4(5Z,8Z,11Z,14Z)/20:4(5Z,8Z,11Z,14Z)/18:0) (SMP29458); Cardiolipin Biosynthesis CL(18:2(9Z,12Z)/20:4(5Z,8Z,11Z,14Z)/20:4(5Z,8Z,11Z,14Z)/18:1(11Z)) (SMP29459); Cardiolipin Biosynthesis CL(18:2(9Z,12Z)/20:4(5Z,8Z,11Z,14Z)/20:4(5Z,8Z,11Z,14Z)/18:1(9Z)) (SMP29460); Cardiolipin Biosynthesis CL(18:2(9Z,12Z)/20:4(5Z,8Z,11Z,14Z)/20:4(5Z,8Z,11Z,14Z)/18:2(9Z,12Z)) (SMP29461); Cardiolipin Biosynthesis CL(18:2(9Z,12Z)/20:4(5Z,8Z,11Z,14Z)/20:4(5Z,8Z,11Z,14Z)/20:4(5Z,8Z,11Z,14Z)) (SMP29462); Cardiolipin Biosynthesis CL(18:2(9Z,12Z)/20:4(5Z,8Z,11Z,14Z)/20:4(5Z,8Z,11Z,14Z)/22:5(4Z,7Z,10Z,13Z,16Z)) (SMP29463); Cardiolipin Biosynthesis CL(18:2(9Z,12Z)/20:4(5Z,8Z,11Z,14Z)/20:4(5Z,8Z,11Z,14Z)/22:5(7Z,10Z,13Z,16Z,19Z)) (SMP29464); Cardiolipin Biosynthesis CL(18:2(9Z,12Z)/20:4(5Z,8Z,11Z,14Z)/20:4(5Z,8Z,11Z,14Z)/22:6(4Z,7Z,10Z,13Z,16Z,19Z)) (SMP29465); Cardiolipin Biosynthesis CL(18:2(9Z,12Z)/20:4(5Z,8Z,11Z,14Z)/22:5(4Z,7Z,10Z,13Z,16Z)/18:2(9Z,12Z)) (SMP29466); Cardiolipin Biosynthesis CL(18:2(9Z,12Z)/20:4(5Z,8Z,11Z,14Z)/22:5(4Z,7Z,10Z,13Z,16Z)/20:4(5Z,8Z,11Z,14Z)) (SMP29467); Cardiolipin Biosynthesis CL(18:2(9Z,12Z)/20:4(5Z,8Z,11Z,14Z)/22:5(4Z,7Z,10Z,13Z,16Z)/22:5(4Z,7Z,10Z,13Z,16Z)) (SMP29468); Cardiolipin Biosynthesis CL(18:2(9Z,12Z)/20:4(5Z,8Z,11Z,14Z)/22:5(4Z,7Z,10Z,13Z,16Z)/22:5(7Z,10Z,13Z,16Z,19Z)) (SMP29469); Cardiolipin Biosynthesis CL(18:2(9Z,12Z)/20:4(5Z,8Z,11Z,14Z)/22:5(7Z,10Z,13Z,16Z,19Z)/18:2(9Z,12Z)) (SMP29470); Cardiolipin Biosynthesis CL(18:2(9Z,12Z)/20:4(5Z,8Z,11Z,14Z)/22:5(7Z,10Z,13Z,16Z,19Z)/20:4(5Z,8Z,11Z,14Z)) (SMP29471); Cardiolipin Biosynthesis CL(18:2(9Z,12Z)/20:4(5Z,8Z,11Z,14Z)/22:5(7Z,10Z,13Z,16Z,19Z)/22:5(4Z,7Z,10Z,13Z,16Z)) (SMP29472); Cardiolipin Biosynthesis CL(18:2(9Z,12Z)/20:4(5Z,8Z,11Z,14Z)/22:5(7Z,10Z,13Z,16Z,19Z)/22:5(7Z,10Z,13Z,16Z,19Z)) (SMP29473); Cardiolipin Biosynthesis CL(18:2(9Z,12Z)/20:4(5Z,8Z,11Z,14Z)/22:6(4Z,7Z,10Z,13Z,16Z,19Z)/18:2(9Z,12Z)) (SMP29474); Cardiolipin Biosynthesis CL(18:2(9Z,12Z)/20:4(5Z,8Z,11Z,14Z)/22:6(4Z,7Z,10Z,13Z,16Z,19Z)/20:4(5Z,8Z,11Z,14Z)) (SMP29475); Cardiolipin Biosynthesis CL(18:2(9Z,12Z)/20:4(5Z,8Z,11Z,14Z)/22:6(4Z,7Z,10Z,13Z,16Z,19Z)/22:6(4Z,7Z,10Z,13Z,16Z,19Z)) (SMP29476); Cardiolipin Biosynthesis CL(18:2(9Z,12Z)/20:4(8Z,11Z,14Z,17Z)/20:4(8Z,11Z,14Z,17Z)/20:4(8Z,11Z,14Z,17Z)) (SMP29477); Cardiolipin Biosynthesis CL(18:2(9Z,12Z)/22:5(4Z,7Z,10Z,13Z,16Z)/18:2(9Z,12Z)/22:5(4Z,7Z,10Z,13Z,16Z)) (SMP29478); Cardiolipin Biosynthesis CL(18:2(9Z,12Z)/22:5(4Z,7Z,10Z,13Z,16Z)/18:2(9Z,12Z)/22:5(7Z,10Z,13Z,16Z,19Z)) (SMP29479); Cardiolipin Biosynthesis CL(18:2(9Z,12Z)/22:5(4Z,7Z,10Z,13Z,16Z)/18:2(9Z,12Z)/22:6(4Z,7Z,10Z,13Z,16Z,19Z)) (SMP29480); Cardiolipin Biosynthesis CL(18:2(9Z,12Z)/22:5(4Z,7Z,10Z,13Z,16Z)/20:4(5Z,8Z,11Z,14Z)/18:2(9Z,12Z)) (SMP29481); Cardiolipin Biosynthesis CL(18:2(9Z,12Z)/22:5(4Z,7Z,10Z,13Z,16Z)/20:4(5Z,8Z,11Z,14Z)/20:4(5Z,8Z,11Z,14Z)) (SMP29482); Cardiolipin Biosynthesis CL(18:2(9Z,12Z)/22:5(4Z,7Z,10Z,13Z,16Z)/20:4(5Z,8Z,11Z,14Z)/22:5(4Z,7Z,10Z,13Z,16Z)) (SMP29483); Cardiolipin Biosynthesis CL(18:2(9Z,12Z)/22:5(4Z,7Z,10Z,13Z,16Z)/20:4(5Z,8Z,11Z,14Z)/22:5(7Z,10Z,13Z,16Z,19Z)) (SMP29484); Cardiolipin Biosynthesis CL(18:2(9Z,12Z)/22:5(4Z,7Z,10Z,13Z,16Z)/22:5(4Z,7Z,10Z,13Z,16Z)/16:0) (SMP29485); Cardiolipin Biosynthesis CL(18:2(9Z,12Z)/22:5(4Z,7Z,10Z,13Z,16Z)/22:5(4Z,7Z,10Z,13Z,16Z)/16:1(9Z)) (SMP29486); Cardiolipin Biosynthesis CL(18:2(9Z,12Z)/22:5(4Z,7Z,10Z,13Z,16Z)/22:5(4Z,7Z,10Z,13Z,16Z)/18:0) (SMP29487); Cardiolipin Biosynthesis CL(18:2(9Z,12Z)/22:5(4Z,7Z,10Z,13Z,16Z)/22:5(4Z,7Z,10Z,13Z,16Z)/18:1(11Z)) (SMP29488); Cardiolipin Biosynthesis CL(18:2(9Z,12Z)/22:5(4Z,7Z,10Z,13Z,16Z)/22:5(4Z,7Z,10Z,13Z,16Z)/18:1(9Z)) (SMP29489); Cardiolipin Biosynthesis CL(18:2(9Z,12Z)/22:5(4Z,7Z,10Z,13Z,16Z)/22:5(4Z,7Z,10Z,13Z,16Z)/18:2(9Z,12Z)) (SMP29490); Cardiolipin Biosynthesis CL(18:2(9Z,12Z)/22:5(4Z,7Z,10Z,13Z,16Z)/22:5(4Z,7Z,10Z,13Z,16Z)/20:4(5Z,8Z,11Z,14Z)) (SMP29491); Cardiolipin Biosynthesis CL(18:2(9Z,12Z)/22:5(4Z,7Z,10Z,13Z,16Z)/22:5(4Z,7Z,10Z,13Z,16Z)/22:5(4Z,7Z,10Z,13Z,16Z)) (SMP29492); Cardiolipin Biosynthesis CL(18:2(9Z,12Z)/22:5(4Z,7Z,10Z,13Z,16Z)/22:5(4Z,7Z,10Z,13Z,16Z)/22:5(7Z,10Z,13Z,16Z,19Z)) (SMP29493); Cardiolipin Biosynthesis CL(18:2(9Z,12Z)/22:5(4Z,7Z,10Z,13Z,16Z)/22:5(4Z,7Z,10Z,13Z,16Z)/22:6(4Z,7Z,10Z,13Z,16Z,19Z)) (SMP29494); Cardiolipin Biosynthesis CL(18:2(9Z,12Z)/22:5(4Z,7Z,10Z,13Z,16Z)/22:5(7Z,10Z,13Z,16Z,19Z)/16:0) (SMP29495); Cardiolipin Biosynthesis CL(18:2(9Z,12Z)/22:5(4Z,7Z,10Z,13Z,16Z)/22:5(7Z,10Z,13Z,16Z,19Z)/16:1(9Z)) (SMP29496); Cardiolipin Biosynthesis CL(18:2(9Z,12Z)/22:5(4Z,7Z,10Z,13Z,16Z)/22:5(7Z,10Z,13Z,16Z,19Z)/18:0) (SMP29497); Cardiolipin Biosynthesis CL(18:2(9Z,12Z)/22:5(4Z,7Z,10Z,13Z,16Z)/22:5(7Z,10Z,13Z,16Z,19Z)/18:1(11Z)) (SMP29498); Cardiolipin Biosynthesis CL(18:2(9Z,12Z)/22:5(4Z,7Z,10Z,13Z,16Z)/22:5(7Z,10Z,13Z,16Z,19Z)/18:1(9Z)) (SMP29499); Cardiolipin Biosynthesis CL(18:2(9Z,12Z)/22:5(4Z,7Z,10Z,13Z,16Z)/22:5(7Z,10Z,13Z,16Z,19Z)/18:2(9Z,12Z)) (SMP29500); Cardiolipin Biosynthesis CL(18:2(9Z,12Z)/22:5(4Z,7Z,10Z,13Z,16Z)/22:5(7Z,10Z,13Z,16Z,19Z)/20:4(5Z,8Z,11Z,14Z)) (SMP29501); Cardiolipin Biosynthesis CL(18:2(9Z,12Z)/22:5(4Z,7Z,10Z,13Z,16Z)/22:5(7Z,10Z,13Z,16Z,19Z)/22:5(4Z,7Z,10Z,13Z,16Z)) (SMP29502); Cardiolipin Biosynthesis CL(18:2(9Z,12Z)/22:5(4Z,7Z,10Z,13Z,16Z)/22:5(7Z,10Z,13Z,16Z,19Z)/22:5(7Z,10Z,13Z,16Z,19Z)) (SMP29503); Cardiolipin Biosynthesis CL(18:2(9Z,12Z)/22:5(4Z,7Z,10Z,13Z,16Z)/22:5(7Z,10Z,13Z,16Z,19Z)/22:6(4Z,7Z,10Z,13Z,16Z,19Z)) (SMP29504); Cardiolipin Biosynthesis CL(18:2(9Z,12Z)/22:5(4Z,7Z,10Z,13Z,16Z)/22:6(4Z,7Z,10Z,13Z,16Z,19Z)/18:2(9Z,12Z)) (SMP29505); Cardiolipin Biosynthesis CL(18:2(9Z,12Z)/22:5(4Z,7Z,10Z,13Z,16Z)/22:6(4Z,7Z,10Z,13Z,16Z,19Z)/22:5(4Z,7Z,10Z,13Z,16Z)) (SMP29506); Cardiolipin Biosynthesis CL(18:2(9Z,12Z)/22:5(4Z,7Z,10Z,13Z,16Z)/22:6(4Z,7Z,10Z,13Z,16Z,19Z)/22:5(7Z,10Z,13Z,16Z,19Z)) (SMP29507); Cardiolipin Biosynthesis CL(18:2(9Z,12Z)/22:5(4Z,7Z,10Z,13Z,16Z)/22:6(4Z,7Z,10Z,13Z,16Z,19Z)/22:6(4Z,7Z,10Z,13Z,16Z,19Z)) (SMP29508); Cardiolipin Biosynthesis CL(18:2(9Z,12Z)/22:5(7Z,10Z,13Z,16Z,19Z)/18:2(9Z,12Z)/22:5(7Z,10Z,13Z,16Z,19Z)) (SMP29509); Cardiolipin Biosynthesis CL(18:2(9Z,12Z)/22:5(7Z,10Z,13Z,16Z,19Z)/18:2(9Z,12Z)/22:6(4Z,7Z,10Z,13Z,16Z,19Z)) (SMP29510); Cardiolipin Biosynthesis CL(18:2(9Z,12Z)/22:5(7Z,10Z,13Z,16Z,19Z)/20:4(5Z,8Z,11Z,14Z)/18:2(9Z,12Z)) (SMP29511); Cardiolipin Biosynthesis CL(18:2(9Z,12Z)/22:5(7Z,10Z,13Z,16Z,19Z)/20:4(5Z,8Z,11Z,14Z)/20:4(5Z,8Z,11Z,14Z)) (SMP29512); Cardiolipin Biosynthesis CL(18:2(9Z,12Z)/22:5(7Z,10Z,13Z,16Z,19Z)/20:4(5Z,8Z,11Z,14Z)/22:5(4Z,7Z,10Z,13Z,16Z)) (SMP29513); Cardiolipin Biosynthesis CL(18:2(9Z,12Z)/22:5(7Z,10Z,13Z,16Z,19Z)/20:4(5Z,8Z,11Z,14Z)/22:5(7Z,10Z,13Z,16Z,19Z)) (SMP29514); Cardiolipin Biosynthesis CL(18:2(9Z,12Z)/22:5(7Z,10Z,13Z,16Z,19Z)/22:5(4Z,7Z,10Z,13Z,16Z)/16:0) (SMP29515); Cardiolipin Biosynthesis CL(18:2(9Z,12Z)/22:5(7Z,10Z,13Z,16Z,19Z)/22:5(4Z,7Z,10Z,13Z,16Z)/16:1(9Z)) (SMP29516); Cardiolipin Biosynthesis CL(18:2(9Z,12Z)/22:5(7Z,10Z,13Z,16Z,19Z)/22:5(4Z,7Z,10Z,13Z,16Z)/18:0) (SMP29517); Cardiolipin Biosynthesis CL(18:2(9Z,12Z)/22:5(7Z,10Z,13Z,16Z,19Z)/22:5(4Z,7Z,10Z,13Z,16Z)/18:1(11Z)) (SMP29518); Cardiolipin Biosynthesis CL(18:2(9Z,12Z)/22:5(7Z,10Z,13Z,16Z,19Z)/22:5(4Z,7Z,10Z,13Z,16Z)/18:1(9Z)) (SMP29519); Cardiolipin Biosynthesis CL(18:2(9Z,12Z)/22:5(7Z,10Z,13Z,16Z,19Z)/22:5(4Z,7Z,10Z,13Z,16Z)/18:2(9Z,12Z)) (SMP29520); Cardiolipin Biosynthesis CL(18:2(9Z,12Z)/22:5(7Z,10Z,13Z,16Z,19Z)/22:5(4Z,7Z,10Z,13Z,16Z)/20:4(5Z,8Z,11Z,14Z)) (SMP29521); Cardiolipin Biosynthesis CL(18:2(9Z,12Z)/22:5(7Z,10Z,13Z,16Z,19Z)/22:5(4Z,7Z,10Z,13Z,16Z)/22:5(4Z,7Z,10Z,13Z,16Z)) (SMP29522); Cardiolipin Biosynthesis CL(18:2(9Z,12Z)/22:5(7Z,10Z,13Z,16Z,19Z)/22:5(4Z,7Z,10Z,13Z,16Z)/22:5(7Z,10Z,13Z,16Z,19Z)) (SMP29523); Cardiolipin Biosynthesis CL(18:2(9Z,12Z)/22:5(7Z,10Z,13Z,16Z,19Z)/22:5(4Z,7Z,10Z,13Z,16Z)/22:6(4Z,7Z,10Z,13Z,16Z,19Z)) (SMP29524); Cardiolipin Biosynthesis CL(18:2(9Z,12Z)/22:5(7Z,10Z,13Z,16Z,19Z)/22:5(7Z,10Z,13Z,16Z,19Z)/16:0) (SMP29525); Cardiolipin Biosynthesis CL(18:2(9Z,12Z)/22:5(7Z,10Z,13Z,16Z,19Z)/22:5(7Z,10Z,13Z,16Z,19Z)/16:1(9Z)) (SMP29526); Cardiolipin Biosynthesis CL(18:2(9Z,12Z)/22:5(7Z,10Z,13Z,16Z,19Z)/22:5(7Z,10Z,13Z,16Z,19Z)/18:0) (SMP29527); Cardiolipin Biosynthesis CL(18:2(9Z,12Z)/22:5(7Z,10Z,13Z,16Z,19Z)/22:5(7Z,10Z,13Z,16Z,19Z)/18:1(11Z)) (SMP29528); Cardiolipin Biosynthesis CL(18:2(9Z,12Z)/22:5(7Z,10Z,13Z,16Z,19Z)/22:5(7Z,10Z,13Z,16Z,19Z)/18:1(9Z)) (SMP29529); Cardiolipin Biosynthesis CL(18:2(9Z,12Z)/22:5(7Z,10Z,13Z,16Z,19Z)/22:5(7Z,10Z,13Z,16Z,19Z)/18:2(9Z,12Z)) (SMP29530); Cardiolipin Biosynthesis CL(18:2(9Z,12Z)/22:5(7Z,10Z,13Z,16Z,19Z)/22:5(7Z,10Z,13Z,16Z,19Z)/20:4(5Z,8Z,11Z,14Z)) (SMP29531); Cardiolipin Biosynthesis CL(18:2(9Z,12Z)/22:5(7Z,10Z,13Z,16Z,19Z)/22:5(7Z,10Z,13Z,16Z,19Z)/22:5(4Z,7Z,10Z,13Z,16Z)) (SMP29532); Cardiolipin Biosynthesis CL(18:2(9Z,12Z)/22:5(7Z,10Z,13Z,16Z,19Z)/22:5(7Z,10Z,13Z,16Z,19Z)/22:5(7Z,10Z,13Z,16Z,19Z)) (SMP29533); Cardiolipin Biosynthesis CL(18:2(9Z,12Z)/22:5(7Z,10Z,13Z,16Z,19Z)/22:5(7Z,10Z,13Z,16Z,19Z)/22:6(4Z,7Z,10Z,13Z,16Z,19Z)) (SMP29534); Cardiolipin Biosynthesis CL(18:2(9Z,12Z)/22:5(7Z,10Z,13Z,16Z,19Z)/22:6(4Z,7Z,10Z,13Z,16Z,19Z)/18:2(9Z,12Z)) (SMP29535); Cardiolipin Biosynthesis CL(18:2(9Z,12Z)/22:5(7Z,10Z,13Z,16Z,19Z)/22:6(4Z,7Z,10Z,13Z,16Z,19Z)/22:5(4Z,7Z,10Z,13Z,16Z)) (SMP29536); Cardiolipin Biosynthesis CL(18:2(9Z,12Z)/22:5(7Z,10Z,13Z,16Z,19Z)/22:6(4Z,7Z,10Z,13Z,16Z,19Z)/22:5(7Z,10Z,13Z,16Z,19Z)) (SMP29537); Cardiolipin Biosynthesis CL(18:2(9Z,12Z)/22:5(7Z,10Z,13Z,16Z,19Z)/22:6(4Z,7Z,10Z,13Z,16Z,19Z)/22:6(4Z,7Z,10Z,13Z,16Z,19Z)) (SMP29538); Cardiolipin Biosynthesis CL(18:2(9Z,12Z)/22:6(4Z,7Z,10Z,13Z,16Z,19Z)/18:2(9Z,12Z)/22:6(4Z,7Z,10Z,13Z,16Z,19Z)) (SMP29539); Cardiolipin Biosynthesis CL(18:2(9Z,12Z)/22:6(4Z,7Z,10Z,13Z,16Z,19Z)/20:4(5Z,8Z,11Z,14Z)/18:2(9Z,12Z)) (SMP29540); Cardiolipin Biosynthesis CL(18:2(9Z,12Z)/22:6(4Z,7Z,10Z,13Z,16Z,19Z)/20:4(5Z,8Z,11Z,14Z)/20:4(5Z,8Z,11Z,14Z)) (SMP29541); Cardiolipin Biosynthesis CL(18:2(9Z,12Z)/22:6(4Z,7Z,10Z,13Z,16Z,19Z)/20:4(5Z,8Z,11Z,14Z)/22:6(4Z,7Z,10Z,13Z,16Z,19Z)) (SMP29542); Cardiolipin Biosynthesis CL(18:2(9Z,12Z)/22:6(4Z,7Z,10Z,13Z,16Z,19Z)/22:5(4Z,7Z,10Z,13Z,16Z)/18:2(9Z,12Z)) (SMP29543); Cardiolipin Biosynthesis CL(18:2(9Z,12Z)/22:6(4Z,7Z,10Z,13Z,16Z,19Z)/22:5(4Z,7Z,10Z,13Z,16Z)/22:5(4Z,7Z,10Z,13Z,16Z)) (SMP29544); Cardiolipin Biosynthesis CL(18:2(9Z,12Z)/22:6(4Z,7Z,10Z,13Z,16Z,19Z)/22:5(4Z,7Z,10Z,13Z,16Z)/22:5(7Z,10Z,13Z,16Z,19Z)) (SMP29545); Cardiolipin Biosynthesis CL(18:2(9Z,12Z)/22:6(4Z,7Z,10Z,13Z,16Z,19Z)/22:5(4Z,7Z,10Z,13Z,16Z)/22:6(4Z,7Z,10Z,13Z,16Z,19Z)) (SMP29546); Cardiolipin Biosynthesis CL(18:2(9Z,12Z)/22:6(4Z,7Z,10Z,13Z,16Z,19Z)/22:5(7Z,10Z,13Z,16Z,19Z)/18:2(9Z,12Z)) (SMP29547); Cardiolipin Biosynthesis CL(18:2(9Z,12Z)/22:6(4Z,7Z,10Z,13Z,16Z,19Z)/22:5(7Z,10Z,13Z,16Z,19Z)/22:5(4Z,7Z,10Z,13Z,16Z)) (SMP29548); Cardiolipin Biosynthesis CL(18:2(9Z,12Z)/22:6(4Z,7Z,10Z,13Z,16Z,19Z)/22:5(7Z,10Z,13Z,16Z,19Z)/22:5(7Z,10Z,13Z,16Z,19Z)) (SMP29549); Cardiolipin Biosynthesis CL(18:2(9Z,12Z)/22:6(4Z,7Z,10Z,13Z,16Z,19Z)/22:5(7Z,10Z,13Z,16Z,19Z)/22:6(4Z,7Z,10Z,13Z,16Z,19Z)) (SMP29550); Cardiolipin Biosynthesis CL(18:2(9Z,12Z)/22:6(4Z,7Z,10Z,13Z,16Z,19Z)/22:6(4Z,7Z,10Z,13Z,16Z,19Z)/16:0) (SMP29551); Cardiolipin Biosynthesis CL(18:2(9Z,12Z)/22:6(4Z,7Z,10Z,13Z,16Z,19Z)/22:6(4Z,7Z,10Z,13Z,16Z,19Z)/16:1(9Z)) (SMP29552); Cardiolipin Biosynthesis CL(18:2(9Z,12Z)/22:6(4Z,7Z,10Z,13Z,16Z,19Z)/22:6(4Z,7Z,10Z,13Z,16Z,19Z)/18:0) (SMP29553); Cardiolipin Biosynthesis CL(18:2(9Z,12Z)/22:6(4Z,7Z,10Z,13Z,16Z,19Z)/22:6(4Z,7Z,10Z,13Z,16Z,19Z)/18:1(11Z)) (SMP29554); Cardiolipin Biosynthesis CL(18:2(9Z,12Z)/22:6(4Z,7Z,10Z,13Z,16Z,19Z)/22:6(4Z,7Z,10Z,13Z,16Z,19Z)/18:1(9Z)) (SMP29555); Cardiolipin Biosynthesis CL(18:2(9Z,12Z)/22:6(4Z,7Z,10Z,13Z,16Z,19Z)/22:6(4Z,7Z,10Z,13Z,16Z,19Z)/18:2(9Z,12Z)) (SMP29556); Cardiolipin Biosynthesis CL(18:2(9Z,12Z)/22:6(4Z,7Z,10Z,13Z,16Z,19Z)/22:6(4Z,7Z,10Z,13Z,16Z,19Z)/20:4(5Z,8Z,11Z,14Z)) (SMP29557); Cardiolipin Biosynthesis CL(18:2(9Z,12Z)/22:6(4Z,7Z,10Z,13Z,16Z,19Z)/22:6(4Z,7Z,10Z,13Z,16Z,19Z)/22:5(4Z,7Z,10Z,13Z,16Z)) (SMP29558); Cardiolipin Biosynthesis CL(18:2(9Z,12Z)/22:6(4Z,7Z,10Z,13Z,16Z,19Z)/22:6(4Z,7Z,10Z,13Z,16Z,19Z)/22:5(7Z,10Z,13Z,16Z,19Z)) (SMP29559); Cardiolipin Biosynthesis CL(18:2(9Z,12Z)/22:6(4Z,7Z,10Z,13Z,16Z,19Z)/22:6(4Z,7Z,10Z,13Z,16Z,19Z)/22:6(4Z,7Z,10Z,13Z,16Z,19Z)) (SMP29560); Cardiolipin Biosynthesis CL(20:1(11Z)/18:2(9Z,12Z)/18:1(11Z)/18:1(11Z)) (SMP29561); Cardiolipin Biosynthesis CL(20:1(11Z)/18:2(9Z,12Z)/18:1(11Z)/18:1(9Z)) (SMP29562); Cardiolipin Biosynthesis CL(20:1(11Z)/18:2(9Z,12Z)/18:1(9Z)/18:1(11Z)) (SMP29563); Cardiolipin Biosynthesis CL(20:1(11Z)/18:2(9Z,12Z)/18:1(9Z)/18:1(9Z)) (SMP29564); Cardiolipin Biosynthesis CL(20:1(11Z)/18:2(9Z,12Z)/18:2(9Z,12Z)/18:1(11Z)) (SMP29565); Cardiolipin Biosynthesis CL(20:1(11Z)/18:2(9Z,12Z)/18:2(9Z,12Z)/18:1(9Z)) (SMP29566); Cardiolipin Biosynthesis CL(20:2(11Z,14Z)/18:2(9Z,12Z)/18:2(9Z,12Z)/18:1(11Z)) (SMP29567); Cardiolipin Biosynthesis CL(20:2(11Z,14Z)/18:2(9Z,12Z)/18:2(9Z,12Z)/18:1(9Z)) (SMP29568); Cardiolipin Biosynthesis CL(20:2(11Z,14Z)/18:2(9Z,12Z)/18:2(9Z,12Z)/18:2(9Z,12Z)) (SMP29569); Cardiolipin Biosynthesis CL(20:3(5Z,8Z,11Z)/18:2(9Z,12Z)/18:2(9Z,12Z)/18:2(9Z,12Z)) (SMP29570); Cardiolipin Biosynthesis CL(20:3(5Z,8Z,11Z)/20:3(5Z,8Z,11Z)/18:2(9Z,12Z)/18:2(9Z,12Z)) (SMP29571); Cardiolipin Biosynthesis CL(20:3(5Z,8Z,11Z)/20:3(8Z,11Z,14Z)/18:2(9Z,12Z)/18:2(9Z,12Z)) (SMP29572); Cardiolipin Biosynthesis CL(20:3(8Z,11Z,14Z)/18:2(9Z,12Z)/18:2(9Z,12Z)/18:2(9Z,12Z)) (SMP29573); Cardiolipin Biosynthesis CL(20:3(8Z,11Z,14Z)/20:3(5Z,8Z,11Z)/18:2(9Z,12Z)/18:2(9Z,12Z)) (SMP29574); Cardiolipin Biosynthesis CL(20:3(8Z,11Z,14Z)/20:3(8Z,11Z,14Z)/18:2(9Z,12Z)/18:2(9Z,12Z)) (SMP29575); Cardiolipin Biosynthesis CL(20:4(5Z,8Z,11Z,14Z)/16:0/20:4(5Z,8Z,11Z,14Z)/16:0) (SMP29576); Cardiolipin Biosynthesis CL(20:4(5Z,8Z,11Z,14Z)/16:0/20:4(5Z,8Z,11Z,14Z)/16:1(9Z)) (SMP29577); Cardiolipin Biosynthesis CL(20:4(5Z,8Z,11Z,14Z)/16:0/20:4(5Z,8Z,11Z,14Z)/18:0) (SMP29578); Cardiolipin Biosynthesis CL(20:4(5Z,8Z,11Z,14Z)/16:0/20:4(5Z,8Z,11Z,14Z)/18:1(11Z)) (SMP29579); Cardiolipin Biosynthesis CL(20:4(5Z,8Z,11Z,14Z)/16:0/20:4(5Z,8Z,11Z,14Z)/18:1(9Z)) (SMP29580); Cardiolipin Biosynthesis CL(20:4(5Z,8Z,11Z,14Z)/16:0/20:4(5Z,8Z,11Z,14Z)/18:2(9Z,12Z)) (SMP29581); Cardiolipin Biosynthesis CL(20:4(5Z,8Z,11Z,14Z)/16:0/20:4(5Z,8Z,11Z,14Z)/20:4(5Z,8Z,11Z,14Z)) (SMP29582); Cardiolipin Biosynthesis CL(20:4(5Z,8Z,11Z,14Z)/16:0/20:4(5Z,8Z,11Z,14Z)/22:5(4Z,7Z,10Z,13Z,16Z)) (SMP29583); Cardiolipin Biosynthesis CL(20:4(5Z,8Z,11Z,14Z)/16:0/20:4(5Z,8Z,11Z,14Z)/22:5(7Z,10Z,13Z,16Z,19Z)) (SMP29584); Cardiolipin Biosynthesis CL(20:4(5Z,8Z,11Z,14Z)/16:0/20:4(5Z,8Z,11Z,14Z)/22:6(4Z,7Z,10Z,13Z,16Z,19Z)) (SMP29585); Cardiolipin Biosynthesis CL(20:4(5Z,8Z,11Z,14Z)/16:0/22:5(4Z,7Z,10Z,13Z,16Z)/16:0) (SMP29586); Cardiolipin Biosynthesis CL(20:4(5Z,8Z,11Z,14Z)/16:0/22:5(4Z,7Z,10Z,13Z,16Z)/20:4(5Z,8Z,11Z,14Z)) (SMP29587); Cardiolipin Biosynthesis CL(20:4(5Z,8Z,11Z,14Z)/16:0/22:5(4Z,7Z,10Z,13Z,16Z)/22:5(4Z,7Z,10Z,13Z,16Z)) (SMP29588); Cardiolipin Biosynthesis CL(20:4(5Z,8Z,11Z,14Z)/16:0/22:5(4Z,7Z,10Z,13Z,16Z)/22:5(7Z,10Z,13Z,16Z,19Z)) (SMP29589); Cardiolipin Biosynthesis CL(20:4(5Z,8Z,11Z,14Z)/16:0/22:5(7Z,10Z,13Z,16Z,19Z)/16:0) (SMP29590); Cardiolipin Biosynthesis CL(20:4(5Z,8Z,11Z,14Z)/16:0/22:5(7Z,10Z,13Z,16Z,19Z)/20:4(5Z,8Z,11Z,14Z)) (SMP29591); Cardiolipin Biosynthesis CL(20:4(5Z,8Z,11Z,14Z)/16:0/22:5(7Z,10Z,13Z,16Z,19Z)/22:5(4Z,7Z,10Z,13Z,16Z)) (SMP29592)

Protein: Phosphatidate cytidylyltransferase 2 (gene CDS2, UniProt O95674, HMDBP00746, locus 20p13); also called CDP-DAG synthase 2, CDP-DG synthase 2, CDP-diacylglycerol synthase 2, CDP-diglyceride pyrophosphorylase 2, CDP-diglyceride synthase 2, CDS 2, CTP:phosphatidate cytidylyltransferase 2 (part 24 of 91)